One subsystem of Lactobacillus plantarum strain Nizo2257 (Tjmoutinho/Lactobacillus), a genome-scale metabolic model of Lactiplantibacillus plantarum: 3 reactions and 5 genes.
The model file names no subsystems; reactions are grouped by the subsystem or pathway that their identifiers have in BiGG, VMH, KEGG or MetaCyc, so a group may be only a fragment of its pathway.

reaction | equation | compartment | EC | gene rule | PMID
ATP:acetate phosphotransferase | ATP + Acetate ⇌ ADP + Acetylphosphate | cytosol | 2.7.2.1, 2.7.2.15 | 1590_._232_._peg_._1618 or 1590_._232_._peg_._2136 or 1590_._232_._peg_._309 | -
acetyl-CoA:phosphate acetyltransferase | Phosphate + Acetyl-CoA ⇌ CoA + Acetylphosphate | cytosol | 2.3.1.8 | 1590_._232_._peg_._1110 | -
L-arginine:taurine amidinotransferase | L-Arginine + Taurine ⇌ Ornithine + Taurocyamine | cytosol | 2.1.4.1 | 1590_._232_._peg_._2031 | -

Genes: 1590_._232_._peg_._1618, 1590_._232_._peg_._2136, 1590_._232_._peg_._309, 1590_._232_._peg_._2031, 1590_._232_._peg_._1110

Subsystem: Taurine and hypotaurine metabolism